Metabolic pathways - Pseudorhizobium flavum (part 5 of 8)
KEGG pathway rfv01100
Organism: Pseudorhizobium flavum (Prokaryotes > Bacteria > Alphaproteobacteria > Pseudorhizobium)
The steps and any description are KEGG's general ones. This genome's genes are matched to them by orthology.
Only part of this genome's gene assignments is listed here.

Methionine degradation (module M00035, partly present):
1. L-Methionine <=> S-Adenosyl-L-methionine. Orthophosphate + Diphosphate + S-Adenosyl-L-methionine <=> ATP + L-Methionine + H2O (R00177, EC 2.5.1.6). Catalysed by S-adenosylmethionine synthetase: RFYW14_00312.
2. S-Adenosyl-L-methionine <=> S-Adenosyl-L-homocysteine. S-Adenosyl-L-methionine + DNA cytosine <=> S-Adenosyl-L-homocysteine + 5-Methylcytosine in DNA (R04858, EC 2.1.1.37). Catalysed by DNA (cytosine-5)-methyltransferase 1: RFYW14_00448, RFYW14_00456.
3. S-Adenosyl-L-homocysteine <=> L-Homocysteine. S-Adenosyl-L-homocysteine + H2O <=> Adenosine + L-Homocysteine (R00192, EC 3.13.2.1). Catalysed by adenosylhomocysteinase: ahcY (RFYW14_03743).
4. L-Serine + L-Homocysteine <=> L-Cystathionine. Reaction R01290.

CMP-KDO biosynthesis, ribulose-5P => CMP-KDO (module M00063, partly present):
1. D-Ribulose 5-phosphate <=> D-Arabinose 5-phosphate. D-Arabinose 5-phosphate <=> D-Ribulose 5-phosphate (R01530, EC 5.3.1.13). Catalysed by arabinose-5-phosphate isomerase: RFYW14_02819.
2. D-Arabinose 5-phosphate <=> 3-Deoxy-D-manno-octulosonate 8-phosphate. 3-Deoxy-D-manno-octulosonate 8-phosphate + Orthophosphate <=> Phosphoenolpyruvate + D-Arabinose 5-phosphate + H2O (R03254, EC 2.5.1.55). Catalysed by 2-dehydro-3-deoxyphosphooctonate aldolase (KDO 8-P synthase): RFYW14_01672.
3. 3-Deoxy-D-manno-octulosonate 8-phosphate <=> 3-Deoxy-D-manno-octulosonate. Reaction R03350.
4. 3-Deoxy-D-manno-octulosonate <=> CMP-3-deoxy-D-manno-octulosonate. CTP + 3-Deoxy-D-manno-octulosonate <=> Diphosphate + CMP-3-deoxy-D-manno-octulosonate (R03351, EC 2.7.7.38). Catalysed by 3-deoxy-manno-octulosonate cytidylyltransferase (CMP-KDO synthetase): RFYW14_00065.

Isoleucine biosynthesis, pyruvate => 2-oxobutanoate (module M00535, partly present):
1. Pyruvate <=> (R)-2-Methylmalate. Reaction R07399.
2. (R)-2-Methylmalate <=> 2-Methylmaleate. (R)-2-Methylmalate <=> 2-Methylmaleate + H2O (R03896, EC 4.2.1.35). Catalysed by 3-isopropylmalate/(R)-2-methylmalate dehydratase large subunit: leuC; 3-isopropylmalate/(R)-2-methylmalate dehydratase small subunit: RFYW14_03679.
3. 2-Methylmaleate <=> D-erythro-3-Methylmalate. 2-Methylmaleate + H2O <=> D-erythro-3-Methylmalate (R03898, EC 4.2.1.35). Catalysed by 3-isopropylmalate/(R)-2-methylmalate dehydratase large subunit: leuC; 3-isopropylmalate/(R)-2-methylmalate dehydratase small subunit: RFYW14_03679.
4. D-erythro-3-Methylmalate <=> 2-Oxobutanoate. 2-Oxobutanoate + CO2 + NADH + H+ <=> D-erythro-3-Methylmalate + NAD+ (R00994, EC 1.1.1.85). Catalysed by 3-isopropylmalate dehydrogenase: leuB.

Assimilatory nitrate reduction, nitrate => ammonia (module M00531, partly present):
1. Nitrate <=> Nitrite. Reaction R00798 (RFYW14_03581, RFYW14_03580), as in step 1 of module M00529.
2. Nitrite <=> Ammonia. Ammonia + 3 NAD+ + 2 H2O <=> Nitrite + 3 NADH + 3 H+ (R00787, EC 1.7.1.4). Catalysed by nitrite reductase [NAD(P)H] small subunit: RFYW14_03222; nitrite reductase [NAD(P)H] large subunit: RFYW14_03223. Alternatively: Ammonia + 3 NADP+ + 2 H2O <=> Nitrite + 3 NADPH + 3 H+ (R00789, EC 1.7.1.4). Catalysed by nitrite reductase [NAD(P)H] small subunit: RFYW14_03222; nitrite reductase [NAD(P)H] large subunit: RFYW14_03223.

Hydroxyproline degradation, trans-4-hydroxy-L-proline => 2-oxoglutarate (module M00948, partly present):
1. Hydroxyproline <=> cis-4-Hydroxy-D-proline (R03296, EC 5.1.1.8). Catalysed by 4-hydroxyproline epimerase: RFYW14_00932.
2. cis-4-Hydroxy-D-proline <=> 1-Pyrroline-4-hydroxy-2-carboxylate. Reaction R11428.
3. 1-Pyrroline-4-hydroxy-2-carboxylate <=> 2,5-Dioxopentanoate. 1-Pyrroline-4-hydroxy-2-carboxylate + H2O <=> 2,5-Dioxopentanoate + Ammonia (R02280, EC 3.5.4.22). Catalysed by 1-pyrroline-4-hydroxy-2-carboxylate deaminase: RFYW14_00930.
4. 2,5-Dioxopentanoate <=> 2-Oxoglutarate. 2,5-Dioxopentanoate + NADP+ + H2O <=> 2-Oxoglutarate + NADPH + H+ (R00264, EC 1.2.1.26, 1.2.1.3). Catalysed by aldehyde dehydrogenase (NAD+): RFYW14_01720, RFYW14_02488, RFYW14_02620; 2,5-dioxopentanoate dehydrogenase: RFYW14_03905.

Thiamine biosynthesis, archaea, AIR (+ NAD+) => TMP/TPP (module M00896, partly present):
1. Glycine + NAD+ <=> ADP-5-ethyl-4-methylthiazole-2-carboxylate. Reaction R12026.
2. ADP-5-ethyl-4-methylthiazole-2-carboxylate <=> 2-(2-Carboxy-4-methylthiazol-5-yl)ethyl phosphate. Reaction R10711.
3. New starting compound: Aminoimidazole ribotide <=> 4-Amino-2-methyl-5-(phosphooxymethyl)pyrimidine. Aminoimidazole ribotide + S-Adenosyl-L-methionine <=> 4-Amino-2-methyl-5-(phosphooxymethyl)pyrimidine + 5'-Deoxyadenosine + L-Methionine + Formate + CO (R03472, EC 4.1.99.17). Catalysed by phosphomethylpyrimidine synthase: RFYW14_04056.
4. 4-Amino-2-methyl-5-(phosphooxymethyl)pyrimidine <=> 4-Amino-5-hydroxymethyl-2-methylpyrimidine diphosphate. Reaction R04509 (RFYW14_03656), as in step 3 of module M00899.
5. 4-Amino-5-hydroxymethyl-2-methylpyrimidine diphosphate + 2-(2-Carboxy-4-methylthiazol-5-yl)ethyl phosphate <=> Thiamin monophosphate. 4-Amino-5-hydroxymethyl-2-methylpyrimidine diphosphate + 2-(2-Carboxy-4-methylthiazol-5-yl)ethyl phosphate <=> Thiamin monophosphate + Diphosphate + CO2 (R10712, EC 2.5.1.3). Catalysed by thiamine-phosphate pyrophosphorylase: RFYW14_02750, RFYW14_03655.
6. Thiamin monophosphate <=> Thiamin diphosphate. Reaction R00617.

Dimethylsulfoniopropionate (DMSP) degradation, demethylation pathway, DMSP => methanethiol (module M00990, partly present):
1. S,S-Dimethyl-beta-propiothetin <=> 3-(Methylthio)propanoate. Reaction R10333.
2. 3-(Methylthio)propanoate <=> 3-(Methylthio)propanoyl-CoA. ATP + 3-(Methylthio)propanoate + CoA <=> AMP + Diphosphate + 3-(Methylthio)propanoyl-CoA (R10820, EC 6.2.1.44). Catalysed by 3-(methylthio)propionyl---CoA ligase: RFYW14_04502.
3. 3-(Methylthio)propanoyl-CoA <=> 3-(Methylthio)acryloyl-CoA. 3-(Methylthio)propanoyl-CoA + Acceptor <=> 3-(Methylthio)acryloyl-CoA + Reduced acceptor (R11130, EC 1.3.99.41). Catalysed by 3-(methylsulfanyl)propanoyl-CoA dehydrogenase: RFYW14_00397, RFYW14_00772.
4. 3-(Methylthio)acryloyl-CoA <=> Methanethiol + Acetaldehyde. 3-(Methylthio)acryloyl-CoA + 2 H2O <=> Acetaldehyde + Methanethiol + CoA + CO2 (R10936, EC 4.2.1.155). Catalysed by (methylthio)acryloyl-CoA hydratase: RFYW14_03205.

GDP-D-Rha4N biosynthesis, Fru-6P => GDP-D-Rha4N (module M01006, partly present):
1. D-Fructose 6-phosphate <=> D-Mannose 6-phosphate. Reaction R00772.
2. D-Mannose 6-phosphate <=> D-Mannose 1-phosphate (R01818, EC 5.4.2.8). Catalysed by phosphomannomutase: RFYW14_00578.
3. D-Mannose 1-phosphate <=> GDP-mannose. GTP + D-Mannose 1-phosphate <=> Diphosphate + GDP-mannose (R00885, EC 2.7.7.13). Catalysed by mannose-1-phosphate guanylyltransferase: RFYW14_02835.
4. GDP-mannose <=> GDP-4-dehydro-6-deoxy-D-mannose. Reaction R00888 (RFYW14_04608), as in step 1 of module M01018.
5. GDP-4-dehydro-6-deoxy-D-mannose <=> GDP-4-amino-4,6-dideoxy-alpha-D-mannose. Reaction R10460.

UDP-MurNAc biosynthesis, anhMurNAc => UDP-MurNAc (module M00996, partly present):
1. 1,6-Anhydro-N-acetyl-beta-muramate <=> N-Acetylmuramic acid 6-phosphate. ATP + 1,6-Anhydro-N-acetyl-beta-muramate + H2O <=> ADP + N-Acetylmuramic acid 6-phosphate (R12755, EC 2.7.1.170). Catalysed by anhydro-N-acetylmuramic acid kinase: RFYW14_01935.
2. N-Acetylmuramic acid 6-phosphate <=> N-Acetylmuramate. Reaction R11785.
3. N-Acetylmuramate <=> N-Acetylmuramic acid alpha-1-phosphate. N-Acetylmuramate + ATP <=> N-Acetylmuramic acid alpha-1-phosphate + ADP (R11024, EC 2.7.1.221). Catalysed by N-acetylmuramate 1-kinase: RFYW14_03741.
4. N-Acetylmuramic acid alpha-1-phosphate <=> UDP-N-acetylmuramate. N-Acetylmuramic acid alpha-1-phosphate + UTP <=> UDP-N-acetylmuramate + Diphosphate (R11025, EC 2.7.7.99). Catalysed by N-acetyl-alpha-D-muramate 1-phosphate uridylyltransferase: RFYW14_03740.

C10-C20 isoprenoid biosynthesis, bacteria (module M00364, partly present):
1. Dimethylallyl diphosphate + Isopentenyl diphosphate <=> Geranyl diphosphate. Dimethylallyl diphosphate + Isopentenyl diphosphate <=> Diphosphate + Geranyl diphosphate (R01658, EC 2.5.1.1). Catalysed by farnesyl diphosphate synthase: RFYW14_03501.
2. Geranyl diphosphate + Isopentenyl diphosphate <=> trans,trans-Farnesyl diphosphate. Geranyl diphosphate + Isopentenyl diphosphate <=> Diphosphate + trans,trans-Farnesyl diphosphate (R02003, EC 2.5.1.10). Catalysed by farnesyl diphosphate synthase: RFYW14_03501.
3. trans,trans-Farnesyl diphosphate + Isopentenyl diphosphate <=> Geranylgeranyl diphosphate. Reaction R02061.

UDP-Xyl/L-Ara biosynthesis, UDP-Glc => UDP-Xyl => UDP-L-Ala (module M00997, partly present):
1. UDP-glucose <=> UDP-glucuronate. UDP-glucose + H2O + 2 NAD+ <=> UDP-glucuronate + 2 NADH + 2 H+ (R00286, EC 1.1.1.22). Catalysed by UDPglucose 6-dehydrogenase: RFYW14_00925.
2. UDP-glucuronate <=> UDP-D-xylose. UDP-glucuronate <=> UDP-D-xylose + CO2 (R01384, EC 4.1.1.35). Catalysed by UDP-glucuronate decarboxylase: RFYW14_00926.
3. UDP-D-xylose <=> UDP-L-arabinose. Reaction R01473.

Further reactions:
- (25R)-3alpha,7alpha,12alpha-Trihydroxy-5beta-cholestan-26-oyl-CoA <=> (25S)-3alpha,7alpha,12alpha-Trihydroxy-5beta-cholestan-26-oyl-CoA (R08734, EC 5.1.99.4). Catalysed by alpha-methylacyl-CoA racemase: RFYW14_04496.
- (25R)-3alpha,7alpha-Dihydroxy-5beta-cholestanoyl-CoA <=> (25S)-3alpha,7alpha-Dihydroxy-5beta-cholestanoyl-CoA (R08739, EC 5.1.99.4). Catalysed by alpha-methylacyl-CoA racemase: RFYW14_04496.
- 3-Hydroxypropionyl-CoA <=> Propenoyl-CoA. 3-Hydroxypropionyl-CoA <=> Propenoyl-CoA + H2O (R03045, EC 4.2.1.17). Catalysed by enoyl-CoA hydratase: RFYW14_00278; 3-hydroxyacyl-CoA dehydrogenase / enoyl-CoA hydratase / 3-hydroxybutyryl-CoA epimerase: RFYW14_00399.
- 2-Methylfumaryl-CoA <=> 3-Methylfumaryl-CoA (R09283, EC 5.4.1.3). Catalysed by 2-methylfumaryl-CoA isomerase: RFYW14_04034.
- 3-Methylfumaryl-CoA <=> (3S)-Citramalyl-CoA. 3-Methylfumaryl-CoA + H2O <=> (3S)-Citramalyl-CoA (R09282, EC 4.2.1.153). Catalysed by 3-methylfumaryl-CoA hydratase: RFYW14_04040.
- Catechol <=> 2-Hydroxymuconate semialdehyde. Catechol + Oxygen <=> 2-Hydroxymuconate semialdehyde (R00816, EC 1.13.11.2). Catalysed by catechol 2,3-dioxygenase: RFYW14_01014.
- 2-Hydroxymuconate <=> gamma-Oxalocrotonate (R03966, EC 5.3.2.6). Catalysed by 4-oxalocrotonate tautomerase: RFYW14_00213, RFYW14_02882.
- 4-Methylcatechol <=> 2-Hydroxy-5-methyl-cis,cis-muconic semialdehyde. 4-Methylcatechol + Oxygen <=> 2-Hydroxy-5-methyl-cis,cis-muconic semialdehyde (R05295, EC 1.13.11.2). Catalysed by catechol 2,3-dioxygenase: RFYW14_01014.
- 2-Hydroxy-5-methyl-cis,cis-muconate <=> 2-Oxo-5-methyl-cis-muconate (R05389, EC 5.3.2.6). Catalysed by 4-oxalocrotonate tautomerase: RFYW14_00213, RFYW14_02882.
- 2-Oxoglutarate <=> L-Glutamate. L-Glutamate + NADP+ + H2O <=> 2-Oxoglutarate + Ammonia + NADPH + H+ (R00248, EC 1.4.1.13, 1.4.1.4). Catalysed by glutamate dehydrogenase (NADP+): RFYW14_03570, RFYW14_03892; glutamate synthase (NADPH) large chain: RFYW14_02825; glutamate synthase (NADPH) small chain: gltD (RFYW14_02824).
- D-Erythrose 4-phosphate + Glycerone phosphate <=> Sedoheptulose 1,7-bisphosphate. Sedoheptulose 1,7-bisphosphate <=> Glycerone phosphate + D-Erythrose 4-phosphate (R01829, EC 4.1.2.13). Catalysed by fructose-bisphosphate aldolase, class I: RFYW14_02738.
- 5'-Methylthioadenosine <=> 5-Methylthio-D-ribose. 5'-Methylthioadenosine + H2O <=> Adenine + 5-Methylthio-D-ribose (R01401, EC 3.2.2.9). Catalysed by adenosylhomocysteine nucleosidase: RFYW14_00235.
- 5'-Methylthioadenosine <=> S-Methyl-5-thio-D-ribose 1-phosphate. 5'-Methylthioadenosine + Orthophosphate <=> Adenine + S-Methyl-5-thio-D-ribose 1-phosphate (R01402, EC 2.4.2.28). Catalysed by purine-nucleoside/S-methyl-5'-thioadenosine phosphorylase / adenosine deaminase: RFYW14_02359.
- Geranylgeranyl diphosphate <=> Prephytoene diphosphate. 2 Geranylgeranyl diphosphate <=> Diphosphate + Prephytoene diphosphate (R02065, EC 2.5.1.32). Catalysed by 15-cis-phytoene synthase: RFYW14_01645.
- Prephytoene diphosphate <=> 15-cis-Phytoene. Prephytoene diphosphate <=> Diphosphate + 15-cis-Phytoene (R04218, EC 2.5.1.32). Catalysed by 15-cis-phytoene synthase: RFYW14_01645.
- trans-Anhydromevalonate 5-phosphate <=> Isopentenyl phosphate. trans-Anhydromevalonate 5-phosphate <=> Isopentenyl phosphate + CO2 (R12895, EC 4.1.1.126). Catalysed by flavin prenyltransferase: RFYW14_03084.
- (5S,6S)-6-Amino-5-hydroxycyclohexa-1,3-diene-1-carboxylate <=> (1R,6S)-6-Amino-5-oxocyclohex-2-ene-1-carboxylate (R09707, EC 5.3.3.17). Catalysed by trans-2,3-dihydro-3-hydroxyanthranilate isomerase: RFYW14_02154.
- 5-Oxopentanoate <=> Glutarate. 5-Oxopentanoate + NAD+ + H2O <=> Glutarate + NADH + H+ (R02401, EC 1.2.1.20). Catalysed by succinate-semialdehyde dehydrogenase / glutarate-semialdehyde dehydrogenase: RFYW14_02968, RFYW14_03784.
- Glutaryl-CoA <=> Crotonoyl-CoA. Glutaryl-CoA + Electron-transferring flavoprotein <=> Crotonoyl-CoA + Reduced electron-transferring flavoprotein + CO2 (R02488, EC 1.3.8.6). Catalysed by glutaryl-CoA dehydrogenase: RFYW14_02967.
- Delta1-Piperideine-2-carboxylate <=> L-Pipecolate. L-Pipecolate + NADP+ <=> Delta1-Piperideine-2-carboxylate + NADPH + H+ (R02203, EC 1.5.1.21). Catalysed by delta1-piperideine-2-carboxylate reductase: RFYW14_00931.
- Hydroxypyruvate <=> D-Glycerate. D-Glycerate + NAD+ <=> Hydroxypyruvate + NADH + H+ (R01388, EC 1.1.1.26, 1.1.1.81). Catalysed by glyoxylate reductase: RFYW14_00070; glyoxylate/hydroxypyruvate reductase: RFYW14_00113.
- D-Glycerate <=> 2-Phospho-D-glycerate. D-Glycerate + ATP <=> 2-Phospho-D-glycerate + ADP (R08572, EC 2.7.1.165). Catalysed by glycerate 2-kinase: RFYW14_03639.
- 2-Phosphoglycolate <=> Glycolate. 2-Phosphoglycolate + H2O <=> Glycolate + Orthophosphate (R01334, EC 3.1.3.18). Catalysed by phosphoglycolate phosphatase: RFYW14_00728, RFYW14_01773, RFYW14_01983.
- Glycolate + Oxygen <=> Glyoxylate + Hydrogen peroxide (R00475, EC 1.1.3.15). Catalysed by glycolate dehydrogenase FAD-linked subunit: RFYW14_00695, RFYW14_04556; glycolate dehydrogenase FAD-binding subunit: RFYW14_00696, RFYW14_04555; glycolate dehydrogenase iron-sulfur subunit: RFYW14_00697, RFYW14_04554.
- Hydroxypyruvate <=> D-Glycerate. D-Glycerate + NADP+ <=> Hydroxypyruvate + NADPH + H+ (R01392, EC 1.1.1.79, 1.1.1.81). Catalysed by glyoxylate/hydroxypyruvate reductase: RFYW14_00113.
- Demethylmenaquinol <=> Menaquinol. Demethylmenaquinol + S-Adenosyl-L-methionine <=> Menaquinol + S-Adenosyl-L-homocysteine (R09736, EC 2.1.1.163). Catalysed by demethylmenaquinone methyltransferase / 2-methoxy-6-polyprenyl-1,4-benzoquinol methylase: RFYW14_00276.
- Xylitol <=> D-Xylulose. Xylitol + NAD+ <=> D-Xylulose + NADH + H+ (R01896, EC 1.1.1.9). Catalysed by D-xylulose reductase: RFYW14_03974.
- D-Xylulose <=> D-Xylulose 5-phosphate. ATP + D-Xylulose <=> ADP + D-Xylulose 5-phosphate (R01639, EC 2.7.1.17). Catalysed by xylulokinase: RFYW14_02912, RFYW14_03776.
- trans-Cinnamate <=> cis-3-(3-Carboxyethenyl)-3,5-cyclohexadiene-1,2-diol. trans-Cinnamate + Oxygen + NADH + H+ <=> cis-3-(3-Carboxyethenyl)-3,5-cyclohexadiene-1,2-diol + NAD+ (R06783, EC 1.14.12.19). Catalysed by 3-phenylpropionate/trans-cinnamate dioxygenase ferredoxin reductase component: RFYW14_01155.
- Coproporphyrin III <=> Fe-coproporphyrin III. Fe-coproporphyrin III + 2 H+ <=> Coproporphyrin III + Fe2+ (R11329, EC 4.99.1.9). Catalysed by protoporphyrin/coproporphyrin ferrochelatase: RFYW14_02816.
- L-Formylkynurenine <=> L-Kynurenine. L-Formylkynurenine + H2O <=> Formate + L-Kynurenine (R01959, EC 3.5.1.9). Catalysed by arylformamidase: RFYW14_00008.
- Nicotinate D-ribonucleotide <=> Deamino-NAD+. ATP + Nicotinate D-ribonucleotide <=> Diphosphate + Deamino-NAD+ (R03005, EC 2.7.7.18). Catalysed by nicotinate-nucleotide adenylyltransferase: RFYW14_03188.
- Deamino-NAD+ <=> NAD+. ATP + Deamino-NAD+ + Ammonia <=> AMP + Diphosphate + NAD+ (R00189, EC 6.3.1.5). Catalysed by NAD+ synthase: RFYW14_00345, RFYW14_01385, RFYW14_01759.
- Glycine <=> Iminoglycine. Glycine + Oxygen <=> Iminoglycine + Hydrogen peroxide (R07463, EC 1.4.3.19). Catalysed by glycine oxidase: RFYW14_02516.
- Oxaloacetate <=> Phosphoenolpyruvate. ATP + Oxaloacetate <=> ADP + Phosphoenolpyruvate + CO2 (R00341, EC 4.1.1.49). Catalysed by phosphoenolpyruvate carboxykinase (ATP): RFYW14_03749.
- Oxaloacetate <=> L-Aspartate. L-Aspartate + 2-Oxoglutarate <=> Oxaloacetate + L-Glutamate (R00355, EC 2.6.1.1). Catalysed by aspartate aminotransferase: RFYW14_02344.
- Glycine <=> 5-Aminolevulinate. Succinyl-CoA + Glycine <=> 5-Aminolevulinate + CoA + CO2 (R00830, EC 2.3.1.37). Catalysed by 5-aminolevulinate synthase: RFYW14_03353.
- Sirohydrochlorin <=> Siroheme. Siroheme + 2 H+ <=> Fe2+ + Sirohydrochlorin (R02864, EC 4.99.1.4). Catalysed by uroporphyrin-III C-methyltransferase / precorrin-2 dehydrogenase / sirohydrochlorin ferrochelatase: RFYW14_01701, RFYW14_03218.
- Anthraniloyl-CoA <=> 2-Methylquinolin-4-ol. Anthraniloyl-CoA + 2 Malonyl-CoA <=> 2-Methylquinolin-4-ol + 3 CO2 + 3 CoA (R12049, EC 2.3.1.-). Catalysed by acyl carrier protein: acpP (RFYW14_01294).
- Indoleglycerol phosphate <=> Indole. Indoleglycerol phosphate <=> Indole + D-Glyceraldehyde 3-phosphate (R02340, EC 4.2.1.20). Catalysed by tryptophan synthase alpha chain: RFYW14_03734; tryptophan synthase beta chain: trpB.
- 7-Cyano-7-carbaguanine <=> 7-Aminomethyl-7-carbaguanine. 7-Aminomethyl-7-carbaguanine + 2 NADP+ <=> 7-Cyano-7-carbaguanine + 2 NADPH + 2 H+ (R07605, EC 1.7.1.13). Catalysed by 7-cyano-7-deazaguanine reductase: RFYW14_02413.
- Acetate <=> Acetyl-CoA. ATP + Acetate + CoA <=> AMP + Diphosphate + Acetyl-CoA (R00235, EC 6.2.1.1). Catalysed by acetyl-CoA synthetase: RFYW14_03293, RFYW14_03695, RFYW14_04211.
- L-Gulonate <=> L-Gulono-1,4-lactone. L-Gulono-1,4-lactone + H2O <=> L-Gulonate (R02933, EC 3.1.1.17). Catalysed by gluconolactonase: RFYW14_03238.
- 5,10-Methylenetetrahydrofolate <=> 5-Methyltetrahydrofolate. 5-Methyltetrahydrofolate + NAD+ <=> 5,10-Methylenetetrahydrofolate + NADH + H+ (R07168, EC 1.5.1.54). Catalysed by methylenetetrahydrofolate reductase (NADH): RFYW14_02078, RFYW14_02251.
- Thiamine <=> Thiamin diphosphate. ATP + Thiamine <=> AMP + Thiamin diphosphate (R00619, EC 2.7.6.2). Catalysed by thiamine pyrophosphokinase: RFYW14_03481.
- 2-trans,6-trans-Farnesal <=> Farnesoic acid. 2-trans,6-trans-Farnesal + NAD+ + H2O <=> Farnesoic acid + NADH + H+ (R08146, EC 1.2.1.3). Catalysed by aldehyde dehydrogenase (NAD+): RFYW14_01720, RFYW14_02488, RFYW14_02620.
- 5-Hydroxyisourate <=> 5-Hydroxy-2-oxo-4-ureido-2,5-dihydro-1H-imidazole-5-carboxylate. 5-Hydroxyisourate + H2O <=> 5-Hydroxy-2-oxo-4-ureido-2,5-dihydro-1H-imidazole-5-carboxylate (R06601, EC 3.5.2.17). Catalysed by 5-hydroxyisourate hydrolase: RFYW14_02510.
- (S)-Allantoin <=> Allantoate. (S)-Allantoin + H2O <=> Allantoate (R02425, EC 3.5.2.5). Catalysed by allantoinase: RFYW14_02515.
- L-Threonine <=> 2-Oxobutanoate. L-Threonine <=> 2-Oxobutanoate + Ammonia (R00996, EC 4.3.1.19). Catalysed by threonine dehydratase: RFYW14_01590, RFYW14_03511, RFYW14_03942.
- S-Adenosyl-L-homocysteine <=> S-Ribosyl-L-homocysteine. S-Adenosyl-L-homocysteine + H2O <=> S-Ribosyl-L-homocysteine + Adenine (R00194, EC 3.2.2.9). Catalysed by adenosylhomocysteine nucleosidase: RFYW14_00235.
- Ammonia <=> L-Glutamine. ATP + L-Glutamate + Ammonia <=> ADP + Orthophosphate + L-Glutamine (R00253, EC 6.3.1.2). Catalysed by glutamine synthetase: RFYW14_00548, RFYW14_00576, RFYW14_01141, glnA (RFYW14_01868), RFYW14_02266, RFYW14_03608, RFYW14_04181.
- (2R)-3-Sulfolactate <=> 3-Sulfopyruvate. (2R)-3-Sulfolactate + NAD+ <=> 3-Sulfopyruvate + NADH + H+ (R07136, EC 1.1.1.37). Catalysed by malate dehydrogenase: RFYW14_03385.
- L-Tyrosine <=> 3-(4-Hydroxyphenyl)pyruvate. L-Tyrosine + 2-Oxoglutarate <=> 3-(4-Hydroxyphenyl)pyruvate + L-Glutamate (R00734, EC 2.6.1.1, 2.6.1.9). Catalysed by aspartate aminotransferase: RFYW14_02344; histidinol-phosphate aminotransferase: RFYW14_01152, RFYW14_03323.
- Propanoyl-CoA <=> Propenoyl-CoA. Electron-transferring flavoprotein + Propanoyl-CoA <=> Reduced electron-transferring flavoprotein + Propenoyl-CoA (R04432, EC 1.3.8.1). Catalysed by butyryl-CoA dehydrogenase: RFYW14_04499.
- 3-Oxopropanoate <=> Acetyl-CoA. 3-Oxopropanoate + CoA + NAD+ <=> Acetyl-CoA + CO2 + NADH + H+ (R00705, EC 1.2.1.18, 1.2.1.27). Catalysed by malonate-semialdehyde dehydrogenase (acetylating) / methylmalonate-semialdehyde dehydrogenase: RFYW14_00568.
- 3-Oxopropanoate <=> Acetyl-CoA. 3-Oxopropanoate + CoA + NADP+ <=> Acetyl-CoA + CO2 + NADPH + H+ (R00706, EC 1.2.1.18). Catalysed by malonate-semialdehyde dehydrogenase (acetylating) / methylmalonate-semialdehyde dehydrogenase: RFYW14_00568.
- Reduced FMN <=> FMN. Reduced FMN + NAD+ <=> FMN + NADH + H+ (R05705, EC 1.5.1.42). Catalysed by sulfoquinovose monooxygenase component: RFYW14_03558.
- D-Galacturonate <=> D-Tagaturonate (R01983, EC 5.3.1.12). Catalysed by glucuronate isomerase: RFYW14_03056.
- Acetoacetate <=> (R)-3-Hydroxybutanoate. (R)-3-Hydroxybutanoate + NAD+ <=> Acetoacetate + NADH + H+ (R01361, EC 1.1.1.30). Catalysed by 3-hydroxybutyrate dehydrogenase: RFYW14_02492.
- 1-Dephospho-KDO2-lipid A <=> 1-PEtN-KDO2-lipid A. Phosphatidylethanolamine + 1-Dephospho-KDO2-lipid A <=> Diacylglycerol + 1-PEtN-KDO2-lipid A (R12202, EC 2.7.8.43). Catalysed by lipid A ethanolaminephosphotransferase: RFYW14_01898.
- 3-Aminopropanal <=> beta-Alanine. 3-Aminopropanal + NAD+ + H2O <=> beta-Alanine + NADH + H+ (R00904, EC 1.2.1.3). Catalysed by aldehyde dehydrogenase (NAD+): RFYW14_01720, RFYW14_02488, RFYW14_02620.
- CDP-3,6-dideoxy-D-glucose <=> CDP-3,6-dideoxy-D-mannose (R04266, EC 5.1.3.10). Catalysed by CDP-paratose 2-epimerase: RFYW14_01915.
- UDP-N-acetyl-2-amino-2-deoxy-D-glucuronate <=> UDP-2-acetamido-2-deoxy-alpha-D-ribo-hex-3-uluronate. UDP-N-acetyl-2-amino-2-deoxy-D-glucuronate + NAD+ <=> UDP-2-acetamido-2-deoxy-alpha-D-ribo-hex-3-uluronate + NADH + H+ (R10140, EC 1.1.1.335). Catalysed by UDP-N-acetyl-2-amino-2-deoxyglucuronate dehydrogenase: RFYW14_03055.
- 1D-myo-Inositol 3-phosphate <=> myo-Inositol. 1D-myo-Inositol 3-phosphate + H2O <=> myo-Inositol + Orthophosphate (R01187, EC 3.1.3.25). Catalysed by myo-inositol-1(or 4)-monophosphatase: RFYW14_00725, RFYW14_02747, RFYW14_03258.
- Agmatine <=> Putrescine. Agmatine + H2O <=> Putrescine + Urea (R01157, EC 3.5.3.11). Catalysed by agmatinase: RFYW14_01409.
- N4-Acetylaminobutanal <=> 4-Acetamidobutanoate. N4-Acetylaminobutanal + NAD+ + H2O <=> 4-Acetamidobutanoate + NADH + H+ (R05050, EC 1.2.1.3). Catalysed by aldehyde dehydrogenase (NAD+): RFYW14_01720, RFYW14_02488, RFYW14_02620.
- 6-Phospho-D-gluconate <=> 2-Dehydro-3-deoxy-6-phospho-D-gluconate. 6-Phospho-D-gluconate <=> 2-Dehydro-3-deoxy-6-phospho-D-gluconate + H2O (R02036, EC 4.2.1.12). Catalysed by phosphogluconate dehydratase: RFYW14_00544.
- Sulfate <=> Adenylyl sulfate. ATP + Sulfate <=> Diphosphate + Adenylyl sulfate (R00529, EC 2.7.7.4). Catalysed by sulfate adenylyltransferase subunit 1: RFYW14_00944; sulfate adenylyltransferase subunit 2: RFYW14_00943.
- 3'-Phosphoadenylyl sulfate <=> Sulfite. Thioredoxin + 3'-Phosphoadenylyl sulfate <=> Thioredoxin disulfide + Sulfite + Adenosine 3',5'-bisphosphate (R02021, EC 1.8.4.8). Catalysed by phosphoadenosine phosphosulfate reductase: RFYW14_00942.
- Sulfite <=> Hydrogen sulfide. Hydrogen sulfide + 3 NADP+ + 3 H2O <=> Sulfite + 3 NADPH + 3 H+ (R00858, EC 1.8.1.2). Catalysed by sulfite reductase (NADPH) hemoprotein beta-component: RFYW14_01703.
- D-Galactose <=> alpha-D-Galactose (R10619, EC 5.1.3.3). Catalysed by aldose 1-epimerase: RFYW14_03477.
- 2-Oxo-2,3-dihydrofuran-5-acetate <=> 3-Oxoadipate. 2-Oxo-2,3-dihydrofuran-5-acetate + H2O <=> 3-Oxoadipate (R02991, EC 3.1.1.24). Catalysed by 3-oxoadipate enol-lactonase: RFYW14_03633.
- 1-Acyl-sn-glycerol 3-phosphate <=> Phosphatidate. Phosphatidate + CoA <=> 1-Acyl-sn-glycerol 3-phosphate + Acyl-CoA (R02241, EC 2.3.1.51). Catalysed by 1-acyl-sn-glycerol-3-phosphate acyltransferase: RFYW14_03319.
- (S)-1-Pyrroline-5-carboxylate <=> L-Proline. L-Proline + NAD+ <=> (S)-1-Pyrroline-5-carboxylate + NADH + H+ (R01248, EC 1.5.1.2). Catalysed by pyrroline-5-carboxylate reductase: RFYW14_02354.
- Prephenate <=> 3-(4-Hydroxyphenyl)pyruvate. Prephenate + NAD+ <=> 3-(4-Hydroxyphenyl)pyruvate + CO2 + NADH + H+ (R01728, EC 1.3.1.12). Catalysed by cyclohexadieny/prephenate dehydrogenase: RFYW14_03322.
- L-Arogenate <=> L-Tyrosine. L-Arogenate + NAD+ <=> L-Tyrosine + CO2 + NADH + H+ (R00732, EC 1.3.1.43). Catalysed by cyclohexadieny/prephenate dehydrogenase: RFYW14_03322.
- alpha-D-Glucose 6-phosphate <=> D-Glucose 1-phosphate. D-Glucose 1-phosphate <=> alpha-D-Glucose 6-phosphate (R00959, EC 5.4.2.2). Catalysed by phosphoglucomutase: RFYW14_02841.
- L-Arogenate <=> L-Phenylalanine. L-Arogenate <=> L-Phenylalanine + H2O + CO2 (R00691, EC 4.2.1.51). Catalysed by prephenate dehydratase: RFYW14_00064.
- UDP-glucose <=> UDP-6-sulfoquinovose. UDP-glucose + Sulfite <=> UDP-6-sulfoquinovose + H2O (R05775, EC 3.13.1.1). Catalysed by UDP-sulfoquinovose synthase: RFYW14_02709.
- 6-Dehydro-D-glucose <=> D-Glucose. D-Glucose + NADP+ <=> 6-Dehydro-D-glucose + NADPH + H+ (R12997, EC 1.1.1.432). Catalysed by 6-dehydroglucose reductase: RFYW14_03559.
- N-Acylsphingosine <=> Glucosylceramide. UDP-glucose + N-Acylsphingosine <=> UDP + Glucosylceramide (R01497, EC 2.4.1.80). Catalysed by ceramide glucosyltransferase: RFYW14_01429.
- Hexadecanoic acid <=> Palmitoyl-CoA. ATP + Hexadecanoic acid + CoA <=> AMP + Palmitoyl-CoA + Diphosphate (R01280, EC 6.2.1.3). Catalysed by long-chain-fatty-acid---CoA ligase: RFYW14_00342, RFYW14_04428.
- Ubiquinone + NADH + H+ => Ubiquinol + NAD+. Ubiquinone + NADH + H+ + 4 H+ <=> Ubiquinol + NAD+ + 4 H+ (R11945, EC 7.1.1.2). Catalysed by NADH-quinone oxidoreductase subunit A: nuoA1 (RFYW14_01433); NADH-quinone oxidoreductase subunit B: RFYW14_01434; NADH-quinone oxidoreductase subunit C: RFYW14_01435; NADH-quinone oxidoreductase subunit D: RFYW14_01436; NADH-quinone oxidoreductase subunit E: RFYW14_01437, RFYW14_01439; NADH-quinone oxidoreductase subunit F: RFYW14_01438; NADH-quinone oxidoreductase subunit G: RFYW14_01440; NADH-quinone oxidoreductase subunit H: RFYW14_01441; NADH-quinone oxidoreductase subunit I: nuoI (RFYW14_01442); NADH-quinone oxidoreductase subunit J: RFYW14_01443; NADH-quinone oxidoreductase subunit K: nuoK1 (RFYW14_01444); NADH-quinone oxidoreductase subunit L: RFYW14_01445; NADH-quinone oxidoreductase subunit M: RFYW14_01446; NADH-quinone oxidoreductase subunit N: RFYW14_01447.
- D-Ribose 5-phosphate <=> 5-Phospho-alpha-D-ribose 1-diphosphate. ATP + D-Ribose 5-phosphate <=> AMP + 5-Phospho-alpha-D-ribose 1-diphosphate (R01049, EC 2.7.6.1). Catalysed by ribose-phosphate pyrophosphokinase: RFYW14_02362, RFYW14_04363.
- Thiosulfate <=> Sulfate. Thiosulfate + 5 H2O + 8 Ferricytochrome c <=> 2 Sulfate + 8 Ferrocytochrome c + 10 H+ (R10151). Catalysed by L-cysteine S-thiosulfotransferase: RFYW14_02660; L-cysteine S-thiosulfotransferase: RFYW14_02663; S-sulfosulfanyl-L-cysteine sulfohydrolase: RFYW14_02659; sulfane dehydrogenase subunit SoxC: RFYW14_02658; sulfur-oxidizing protein SoxY: RFYW14_03120; S-disulfanyl-L-cysteine oxidoreductase SoxD: RFYW14_02657.
- 2-Oxoadipate <=> Glutaryl-CoA. 2-Oxoadipate + CoA + NAD+ <=> Glutaryl-CoA + CO2 + NADH + H+ (R01933, EC 1.2.1.-). Catalysed by dihydrolipoyl dehydrogenase: RFYW14_01680, RFYW14_02638, RFYW14_03378; 2-oxoglutarate dehydrogenase E2 component (dihydrolipoamide succinyltransferase): RFYW14_03381.
- 3-Dehydroshikimate <=> 3,4-Dihydroxybenzoate. 3-Dehydroshikimate <=> 3,4-Dihydroxybenzoate + H2O (R01627, EC 4.2.1.118). Catalysed by 3-dehydroshikimate dehydratase: RFYW14_00592.
- Malonyl-[acyl-carrier protein] + Hexadecanoyl-[acp] <=> 3-Oxostearoyl-[acp]. Hexadecanoyl-[acp] + Malonyl-[acyl-carrier protein] <=> 3-Oxostearoyl-[acp] + Acyl-carrier protein + CO2 (R07762, EC 2.3.1.179, 2.3.1.41). Catalysed by 3-oxoacyl-[acyl-carrier-protein] synthase I: RFYW14_03994; 3-oxoacyl-[acyl-carrier-protein] synthase II: RFYW14_01295, RFYW14_02057, RFYW14_02058.
- 3-Oxostearoyl-[acp] <=> (3R)-3-Hydroxyoctadecanoyl-[acyl-carrier protein]. 3-Oxostearoyl-[acp] + NADPH + H+ <=> (3R)-3-Hydroxyoctadecanoyl-[acyl-carrier protein] + NADP+ (R07763, EC 1.1.1.100). Catalysed by 3-oxoacyl-[acyl-carrier protein] reductase: RFYW14_00150, RFYW14_00904, RFYW14_01128, RFYW14_01293, RFYW14_02881.
- (3R)-3-Hydroxyoctadecanoyl-[acyl-carrier protein] <=> (2E)-Octadecenoyl-[acp]. (3R)-3-Hydroxyoctadecanoyl-[acyl-carrier protein] <=> (2E)-Octadecenoyl-[acp] + H2O (R07764, EC 2.3.1.-, 4.2.1.-). Catalysed by 3-hydroxyacyl-[acyl-carrier-protein] dehydratase: RFYW14_01665, RFYW14_02059.
- (2E)-Octadecenoyl-[acp] <=> Octadecanoyl-[acyl-carrier protein]. (2E)-Octadecenoyl-[acp] + NADH + H+ <=> Octadecanoyl-[acyl-carrier protein] + NAD+ (R07765, EC 1.3.1.9). Catalysed by enoyl-[acyl-carrier protein] reductase I: RFYW14_00801, RFYW14_03993.
- Retinol <=> Retinal. Retinol + NAD+ <=> Retinal + NADH + H+ (R02124, EC 1.1.1.1). Catalysed by alcohol dehydrogenase: RFYW14_02315; S-(hydroxymethyl)glutathione dehydrogenase / alcohol dehydrogenase: adhC1 (RFYW14_01780); alcohol dehydrogenase, propanol-preferring: RFYW14_02315, RFYW14_00684, RFYW14_03098, RFYW14_04090.
- CoA <=> Acyl-carrier protein. CoA + Apo-[acyl-carrier protein] <=> Adenosine 3',5'-bisphosphate + Acyl-carrier protein (R01625, EC 2.7.8.7). Catalysed by holo-[acyl-carrier protein] synthase: RFYW14_01230.
- Pantetheine 4'-phosphate <=> Dephospho-CoA. Dephospho-CoA + H2O <=> Pantetheine 4'-phosphate + AMP (R03036, EC 3.6.1.9). Catalysed by nucleoside triphosphate diphosphatase: RFYW14_01699.
- Acetyl-CoA <=> Malonyl-CoA. Malonyl-CoA <=> Acetyl-CoA + CO2 (R00233, EC 4.1.1.9). Catalysed by malonyl-CoA decarboxylase: RFYW14_03665.
- Acetoacetyl-CoA <=> Acetoacetate. ATP + Acetoacetate + CoA <=> AMP + Diphosphate + Acetoacetyl-CoA (R01357, EC 6.2.1.16). Catalysed by acetoacetyl-CoA synthetase: RFYW14_00560.
- Acetoacetyl-CoA <=> (S)-3-Hydroxybutanoyl-CoA. (S)-3-Hydroxybutanoyl-CoA + NADP+ <=> Acetoacetyl-CoA + NADPH + H+ (R01976, EC 1.1.1.157). Catalysed by 3-hydroxybutyryl-CoA dehydrogenase: RFYW14_03307, RFYW14_04494.
- (S)-3-Hydroxybutanoyl-CoA <=> (R)-3-Hydroxybutanoyl-CoA (R03276, EC 5.1.2.3). Catalysed by 3-hydroxyacyl-CoA dehydrogenase / enoyl-CoA hydratase / 3-hydroxybutyryl-CoA epimerase: RFYW14_00399.
